Escherichia coli str. K-12 substr. MG1655 (brsynth/rpExtractSink): kegg:Citrate cycle (TCA cycle)
Organism: Escherichia coli K-12
7 reactions and 10 genes.
The model file names no subsystems; reactions are grouped by the subsystem or pathway that their identifiers have in BiGG, VMH, KEGG or MetaCyc, so a group may be only a fragment of its pathway.

1. R29CE564, EC 1.1.1.299, 1.1.1.37
   H(+) + NADH + oxaloacetate <=> NAD(+) + (S)-malate  (cytoplasm)
   Genes: MDH_ECOLI
   Rhea 21432, 21433; KEGG R00342; MetaNetX MNXR101439

2. RED78552D, EC 4.2.1.2
   H2O + fumarate <=> (S)-malate  (cytoplasm)
   Genes: FUMA_ECOLI or FUMB_ECOLI or FUMC_ECOLI
   Rhea 12460, 12461; KEGG R01082; MetaNetX MNXR99705

3. RA3DDFF9E, EC 6.2.1.5
   CoA + succinate + ATP <=> ADP + phosphate + succinyl-CoA  (cytoplasm)
   Genes: SUCC_ECOLI and SUCD_ECOLI
   Rhea 17661, 17662; KEGG R00405; MetaNetX MNXR104635

4. RED1711AE, EC 4.1.1.49
   ATP + oxaloacetate => CO2 + ADP + phosphoenolpyruvate  (cytoplasm)
   Genes: PCKA_ECOLI
   Rhea 18617, 18618; KEGG R00341; MetaNetX MNXR103099

5. RFA5C4F15, EC 2.3.3.1, 2.3.3.16, 2.3.3.3
   H2O + acetyl-CoA + oxaloacetate => H(+) + CoA + citrate  (cytoplasm)
   Genes: CISY_ECOLI
   Rhea 16845, 16846; KEGG R00351; MetaNetX MNXR96920

6. RCB2584A5, EC 4.2.1.3
   citrate <=> H2O + cis-aconitate  (cytoplasm)
   Genes: ACNA_ECOLI or ACNB_ECOLI
   Rhea 10228, 10229; KEGG R01325; MetaNetX MNXR95386

7. R79C39036, EC 4.2.1.3
   H2O + cis-aconitate <=> isocitrate  (cytoplasm)
   Genes: ACNA_ECOLI or ACNB_ECOLI
   Rhea 22144, 22145; KEGG R01900; MetaNetX MNXR95387

Genes: MDH_ECOLI, ACNA_ECOLI, ACNB_ECOLI, SUCC_ECOLI, SUCD_ECOLI, PCKA_ECOLI, FUMA_ECOLI, FUMB_ECOLI, FUMC_ECOLI, CISY_ECOLI